Path2Models BMID000000140234: Porphyrin and chlorophyll metabolism
Organism: Variovorax paradoxus (strain S110)
41 reactions and 39 genes.
The model assigns no subsystems; reactions are grouped by the KEGG pathway of their KEGG reaction, so a group may be only a fragment of its pathway. Arrows are two-way because the pipeline did not curate directions.

- H2O + heme b + Farnesyl diphosphate ⇌ diphosphate(3-) + ferroheme o in the intracellular. protoheme IX farnesyltransferase (EC 2.5.1.-), encoded by Vapar_4382.
- ferroheme o ⇌ heme a in the intracellular. R07412, encoded by Vapar_4383.
- ATP + L-glutamate + tRNA(Glu) ⇌ diphosphate(3-) + AMP + L-glutamyl-tRNA(Glu) in the intracellular. L-glutamate:tRNA(Glu) ligase (AMP-forming) (EC 6.1.1.17, 6.1.1.24), encoded by Vapar_3757.
- H(+) + NADPH + L-glutamyl-tRNA(Glu) ⇌ (S)-4-amino-5-oxopentanoic acid zwitterion + NADP(+) + tRNA(Glu) in the intracellular. L-glutamate-semialdehyde: NADP+ oxidoreductase(L-glutamyl-tRNA(Glu)-forming) (EC 1.2.1.70), encoded by Vapar_4205.
- 5-aminolevulinate ⇌ (S)-4-amino-5-oxopentanoic acid zwitterion in the intracellular. (S)-4-Amino-5-oxopentanoate 4,5-aminomutase (EC 5.4.3.8), encoded by Vapar_2401 or Vapar_4629.
- H(+) + GTP + adenosylcobinamide phosphate(1-) ⇌ diphosphate(3-) + adenosylcobinamide-GDP in the intracellular. R05222 (EC 2.7.7.62), encoded by Vapar_2549.
- H(+) + GMP(3-) + adenosylcobalamin ⇌ adenosylcobinamide-GDP + alpha-ribazole in the intracellular. R05223 (EC 2.7.8.26), encoded by Vapar_2567.
- alpha-ribazole + phosphate ⇌ alpha-ribazole 5'-phosphate(2-) + H2O in the intracellular. R04594 (EC 3.1.3.73), encoded by Vapar_2568.
- H(+) + alpha-ribazole 5'-phosphate(2-) + nicotinate ⇌ 5,6-dimethylbenzimidazole + nicotinate beta-D-ribonucleotide in the intracellular. Nicotinate-nucleotide:dimethylbenzimidazole phospho-D-ribosyltransferase (EC 2.4.2.21), encoded by Vapar_2566.
- 2 H(+) + heme b ⇌ Fe(2+) + Protoporphyrin in the intracellular. protoheme ferro-lyase (protoporphyrin-forming) (EC 4.99.1.1), encoded by Vapar_2425.
- 4 H(+) + uroporphyrinogen I ⇌ 4 CO(2) + coproporphyrinogen I in the intracellular. Uroporphyrinogen I carboxy-lyase (EC 4.1.1.37), encoded by Vapar_0727.
- 2 CO(2) + 2 5'-deoxyadenosine + protoporphyrinogen(2-) + 2 L-methionine zwitterion ⇌ 2 S-adenosyl-L-methionine + coproporphyrinogen III(4-) in the intracellular. coproporphyrinogen-III:S-adenosyl-L-methionine oxidoreductase(decarboxylating) (EC 1.3.99.22), encoded by Vapar_2824 or Vapar_4323 or Vapar_2685.
- H(+) + 2 S-adenosyl-L-homocysteine + dihydrosirohydrochlorin ⇌ 2 S-adenosyl-L-methionine + uroporphyrinogen III(8-) in the intracellular. S-adenosyl-L-methionine:uroporphyrin-III C-methyltransferase (EC 2.1.1.107), encoded by Vapar_1376 or Vapar_2847 or Vapar_3532.
- H(+) + S-adenosyl-L-homocysteine + cobalt-factor III ⇌ S-adenosyl-L-methionine + cobalt-sirohydrochlorin in the intracellular. S-adenosyl-L-methionine:cobalt-factor-II C20-methyltransferase (EC 2.1.1.151), encoded by Vapar_1019.
- S-adenosyl-L-homocysteine + cobalt-precorrin 4 ⇌ S-adenosyl-L-methionine + cobalt-precorrin 3 in the intracellular. R05809 (EC 2.1.1.131), encoded by Vapar_1014.
- H(+) + S-adenosyl-L-homocysteine + cobalt-precorrin 5 ⇌ S-adenosyl-L-methionine + cobalt-precorrin 4 in the intracellular. cobalt-precorrin-4 methyltransferase (EC 2.1.1.133), encoded by Vapar_1024.
- H(+) + precorrin-3A(7-) + S-adenosyl-L-homocysteine ⇌ S-adenosyl-L-methionine + dihydrosirohydrochlorin in the intracellular. S-adenosyl-L-methionine:precorrin-4 C20-methyltransferase (EC 2.1.1.130), encoded by Vapar_1019.
- 2 H(+) + precorrin-4(8-) + S-adenosyl-L-homocysteine ⇌ precorrin-3B(7-) + S-adenosyl-L-methionine in the intracellular. S-adenosyl-L-methionine:precorrin-3B C17-methyltransferase (EC 2.1.1.131), encoded by Vapar_1014.
- H(+) + precorrin-5(8-) + S-adenosyl-L-homocysteine ⇌ precorrin-4(8-) + S-adenosyl-L-methionine in the intracellular. S-adenosyl-L-methionine:precorrin-4 C11 methyltransferase (EC 2.1.1.133), encoded by Vapar_1024.
- 2 H(+) + CO(2) + precorrin-8X(7-) + 2 S-adenosyl-L-homocysteine ⇌ 2 S-adenosyl-L-methionine + precorrin-6B in the intracellular. S-Adenosyl-L-methionine:1-precorrin-6Y C5,15-methyltransferase (C-12-decarboxylating) (EC 2.1.1.132), encoded by Vapar_1020.
- 2 H(+) + S-adenosyl-L-homocysteine + cobalt-precorrin-6A ⇌ S-adenosyl-L-methionine + Cobalt-precorrin 5B in the intracellular. S-adenosyl-L-methionine:cobalt-precorrin-5B (C1)-methyltransferase (EC 2.1.1.195), encoded by Vapar_1021.
- H(+) + acetaldehyde + Cobalt-precorrin 5B ⇌ 2 H(+) + H2O + cobalt-precorrin 5 in the intracellular. cobalt-precorrin 5A acylhydrolase (EC 3.7.1.12), encoded by Vapar_1017 or Vapar_1018.
- H(+) + cobalt-sirohydrochlorin ⇌ Co(2+) + sirohydrochlorin in the intracellular. sirohydrochlorin cobalt-lyase (EC 4.99.1.3), encoded by Vapar_1023 or Vapar_2727.
- H2O + ATP + Co(2+) + hydrogenobyrinate a,c-diamide ⇌ 3 H(+) + ADP + phosphate + cob(II)yrinic acid a,c diamide(4-) in the intracellular. hydrogenobyrinic-acid-a,c-diamide:cobalt cobalt-ligase (ADP-forming) (EC 6.6.1.2), encoded by Vapar_3827 or Vapar_3828.
- 2 H(+) + 2 ADP + 2 L-glutamate + 2 phosphate + cob(II)yrinic acid a,c diamide(4-) ⇌ cob(II)yrinate(6-) + 2 H2O + 2 ATP + 2 L-glutamine zwitterion in the intracellular. cobyrinate:L-glutamine amido-ligase (ADP-forming) (EC 6.3.5.11), encoded by Vapar_2548.
- cob(II)yrinate(6-) ⇌ cobalt-precorrin-8X in the intracellular. R05814 (EC 5.4.1.2), encoded by Vapar_1022.
- 2 H2O + 2 ATP + 2 L-glutamine zwitterion + hydrogenobyrinate ⇌ 2 H(+) + 2 ADP + 2 L-glutamate + 2 phosphate + hydrogenobyrinate a,c-diamide in the intracellular. R05224 (EC 6.3.5.9), encoded by Vapar_2548.
- 4 H(+) + 4 ADP + adenosylcobyrate + 4 L-glutamate + 4 phosphate ⇌ adenosylcob(III)yrinate a,c-diamide + 4 H2O + 4 ATP + 4 L-glutamine zwitterion in the intracellular. R05225 (EC 6.3.5.10), encoded by Vapar_2565.
- H(+) + ATP + Cob(I)yrinate a,c diamide ⇌ adenosylcob(III)yrinate a,c-diamide + triphosphate(4-) in the intracellular. ATP:cob(I)yrinic acid-a,c-diamide Cobeta-adenosyltransferase (EC 2.5.1.17), encoded by Vapar_0054 or Vapar_2553.
- H(+) + cob(I)inamide + ATP ⇌ triphosphate(4-) + adenosylcobinamide in the intracellular. ATP:cobinamide Cobeta-adenosyltransferase (EC 2.5.1.17), encoded by Vapar_0054 or Vapar_2553.
- H(+) + ADP + adenosylcobinamide phosphate(1-) ⇌ ATP + adenosylcobinamide in the intracellular. R05221 (EC 2.7.1.156), encoded by Vapar_2549.
- H(+) + GTP + adenosylcobinamide ⇌ H(+) + GDP(2-) + adenosylcobinamide phosphate(1-) in the intracellular. R06558 (EC 2.7.1.156), encoded by Vapar_2549.
- H(+) + ADP + adenosylcobinamide phosphate(1-) + phosphate ⇌ (R)-1-ammoniopropan-2-yl phosphate(1-) + ATP + adenosylcobyrate in the intracellular. adenosylcobyric acid:(R)-1-aminopropan-2-yl phosphate ligase (EC 6.3.1.10), encoded by Vapar_1478 or Vapar_2555.
- H(+) + adenosylcobinamide + ADP + phosphate ⇌ (2R)-2-hydroxypropylammonium + ATP + adenosylcobyrate in the intracellular. adenosylcobyric acid:(R)-1-aminopropan-2-ol ligase (ADP-forming) (EC 6.3.1.10), encoded by Vapar_1478 or Vapar_2555.
- H2O + adenosylcobinamide ⇌ (2R)-2-hydroxypropylammonium + adenosylcobyrate in the intracellular. adenosylcobinamide amidohydrolase (EC 3.5.1.90), encoded by Vapar_1478 or Vapar_2555.
- 4 H(+) + uroporphyrinogen III(8-) ⇌ 4 CO(2) + coproporphyrinogen III(4-) in the intracellular. Uroporphyrinogen-III carboxy-lyase (EC 4.1.1.37), encoded by Vapar_0727.
- 2 H(+) + dioxygen + coproporphyrinogen III(4-) ⇌ 2 CO(2) + 2 H2O + protoporphyrinogen(2-) in the intracellular. Coproporphyrinogen:oxygen oxidoreductase(decarboxylating) (EC 1.3.3.3), encoded by Vapar_2685 or Vapar_2824 or Vapar_4323.
- H2O + uroporphyrinogen III(8-) ⇌ preuroporphyrinogen(8-) in the intracellular. Hydroxymethylbilane hydro-lyase(cyclizing) (EC 4.2.1.75), encoded by Vapar_1375.
- H2O + 4 porphobilinogen(1-) ⇌ 4 NH4(+) + preuroporphyrinogen(8-) in the intracellular. porphobilinogen:(4-[2-carboxyethyl]-3-[carboxymethyl]pyrrol-2-yl)methyltransferase (hydrolysing) (EC 2.5.1.61, 4.2.1.24, 4.3.1.8), encoded by Vapar_1374.
- H(+) + 2 H2O + porphobilinogen(1-) ⇌ 2 5-aminolevulinate in the intracellular. 5-aminolevulinate hydro-lyase (adding 5-aminolevulinate and cyclizing; porphobilinogen-forming) (EC 4.2.1.24), encoded by Vapar_4926.
- H(+) + precorrin-8X(7-) ⇌ hydrogenobyrinate in the intracellular. Precorrin 8X 11,12-methylmutase (EC 5.4.1.2), encoded by Vapar_1022.